Pathway: Teichoic acid biosynthesis - Gordonia sp. 135
KEGG pathway god00552
Organism: Gordonia sp. 135 (Prokaryotes > Bacteria > Actinomycetota > Gordonia)
Derived from the reference map by orthology, which does not show that the pathway is active here.
Only part of this genome's gene assignments is listed here.
Class: Metabolism > Glycan biosynthesis and metabolism

[Reactions]
  di-trans,poly-cis-Undecaprenyl diphosphate => di-trans,poly-cis-Undecaprenyl phosphate. di-trans,poly-cis-Undecaprenyl diphosphate + H2O <=> di-trans,poly-cis-Undecaprenyl phosphate + Orthophosphate (R05627, EC 3.6.1.27). Catalysed by undecaprenyl-diphosphatase: GKZ92_11920.
  UDP-N-acetyl-D-glucosamine + di-trans,poly-cis-Undecaprenyl phosphate => N-Acetyl-alpha-D-glucosaminyl-diphospho-ditrans,octacis-undecaprenol. UDP-N-acetyl-D-glucosamine + di-trans,poly-cis-Undecaprenyl phosphate <=> N-Acetyl-alpha-D-glucosaminyl-diphospho-ditrans,octacis-undecaprenol + UMP (R12859, EC 2.7.8.33). Catalysed by UDP-GlcNAc:undecaprenyl-phosphate/decaprenyl-phosphate GlcNAc-1-phosphate transferase: GKZ92_08975.
  N-Acetyl-alpha-D-glucosaminyl-diphospho-ditrans,octacis-undecaprenol + UDP-N-acetyl-D-mannosamine => N-Acetyl-beta-D-mannosaminyl-(1->4)-N-acetyl-alpha-D-glucosaminyl-diphospho-ditrans,octacis-undecaprenol. UDP-N-acetyl-D-mannosamine + N-Acetyl-alpha-D-glucosaminyl-diphospho-ditrans,octacis-undecaprenol <=> N-Acetyl-beta-D-mannosaminyl-(1->4)-N-acetyl-alpha-D-glucosaminyl-diphospho-ditrans,octacis-undecaprenol + UDP (R06129, EC 2.4.1.187). Catalysed by N-acetylglucosaminyldiphosphoundecaprenol N-acetyl-beta-D-mannosaminyltransferase: GKZ92_05425.
